Inositol phosphate metabolism in an organism or community that the file does not name
Subsystem of SRR9219833.asm1 (Gibbons-Lab/2021_microbiome_course_data), a genome-scale metabolic model of an organism or community that the file does not name. It holds 3 reactions and 2 genes.
The model file names no subsystems; reactions are grouped by the subsystem or pathway that their identifiers have in BiGG, VMH, KEGG or MetaCyc, so a group may be only a fragment of its pathway.

1. Myo Inositol 1 phosphate synthase, EC 5.5.1.4
   D-Glucose 6-phosphate => 1D-myo-Inositol 1-phosphate  (cytosol)
   Genes: k141_39_188

2. 1D-myo-inositol-3-phosphate lyase (isomerizing), EC 5.5.1.4
   D-Glucose 6-phosphate <=> 1D-myo-Inositol 3-phosphate  (cytosol)
   Genes: k141_39_188

3. 1D-myo-Inositol 3-phosphate phosphohydrolase, EC 3.1.3.25
   H2O + 1D-myo-Inositol 3-phosphate => Myo-Inositol + Phosphate  (cytosol)
   Genes: k141_16_94